One subsystem of Path2Models BMID000000142007, a genome-scale metabolic model of Propionibacterium acnes TypeIA2 P.acn31: 4 reactions and 2 genes.
The model assigns no subsystems; reactions are grouped by the KEGG pathway of their KEGG reaction, so a group may be only a fragment of its pathway. Arrows are two-way because the pipeline did not curate directions.

1. R07897, EC 4.2.1.17, 4.2.1.74
   H2O + OPC4-trans-2-enoyl-CoA ⇌ OPC4-3-hydroxyacyl-CoA  (intracellular)
   Genes: MetaCyc_GJUU_1851_MONOMER

2. R07889, EC 4.2.1.17, 4.2.1.74
   H2O + OPC8-trans-2-enoyl-CoA ⇌ OPC8-3-hydroxyacyl-CoA  (intracellular)
   Genes: MetaCyc_GJUU_1851_MONOMER

3. R07893, EC 4.2.1.17, 4.2.1.74
   H2O + OPC6-trans-2-enoyl-CoA ⇌ OPC6-3-hydroxyacyl-CoA  (intracellular)
   Genes: MetaCyc_GJUU_1851_MONOMER

4. R07902, EC 3.1.2.20, 3.2.1.-
   H2O + jasmonoyl-CoA ⇌ H(+) + CoA + (+)-7-iso-jasmonate  (intracellular)
   Genes: MetaCyc_GJUU_1009_MONOMER

Genes: MetaCyc_GJUU_1851_MONOMER, MetaCyc_GJUU_1009_MONOMER

Subsystem: alpha-Linolenic acid metabolism